workspaceFinalTests12thSep (franciscozorrilla/Chalmers-iGEM2018): Arginine and proline metabolism
Organism: an organism or community that the file does not name
27 reactions and 22 genes.

1. adenosylmethionine decarboxylase (r_0145), EC 4.1.1.50
   H+ + S-adenosyl-L-methionine => CO2 + S-adenosylmethioninamine  (system)
   Genes: KQC41184.1
   Note: Reaction included by getModelFromHomology

2. spermidine synthase (r_1001), EC 2.5.1.16
   putrescine + S-adenosylmethioninamine => 5'-S-methyl-5'-thioadenosine + H+ + spermidine  (system)
   Genes: KQC40678.1 or KQC42265.1
   Note: Reaction included by getModelFromHomology

3. spermine synthase (r_1002), EC 2.5.1.22
   S-adenosylmethioninamine + spermidine => 5'-S-methyl-5'-thioadenosine + H+ + spermine  (system)
   Genes: KQC40678.1 or KQC42265.1
   Note: Reaction included by getModelFromHomology

4. poylamine oxidase (r_0937), EC 1.5.3.17
   H2O + oxygen + spermine => 3-aminopropanal + hydrogen peroxide + spermidine  (system)
   Genes: KQC41785.1
   Note: Reaction included by getModelFromHomology

5. aldehyde dehydrogenase (acetylaldehyde, NAD) (r_0174), EC 1.2.1.5
   acetaldehyde + H2O + NAD => acetate + 2 H+ + NADH  (system)
   Genes: KQC40567.1 or KQC40810.1 or KQC41919.1 or KQC41920.1 or KQC44387.1
   Note: Reaction included by getModelFromHomology

6. aldehyde dehydrogenase (indole-3-acetaldehyde, NAD) (r_0176), EC 1.2.1.5
   H2O + indol-3-ylacetaldehyde + NAD => 2 H+ + indole-3-acetate + NADH  (system)
   Genes: KQC40567.1 or KQC40810.1 or KQC41919.1 or KQC41920.1 or KQC44387.1
   Note: Reaction included by getModelFromHomology

7. Aminobutyraldehyde dehydrogenase (r_0201), EC 1.2.1.5
   4-aminobutanal + H2O + NAD => gamma-aminobutyrate + 2 H+ + NADH  (system)
   Genes: KQC40567.1 or KQC40810.1 or KQC41919.1 or KQC41920.1 or KQC44387.1
   Note: Reaction included by getModelFromHomology

8. arginase (r_0206), EC 3.5.3.1
   H2O + L-arginine => ornithine + urea  (system)
   Genes: KQC40521.1 or KQC45837.1
   Note: Reaction included by getModelFromHomology

9. ornithine decarboxylase (r_0817), EC 4.1.1.17
   H+ + ornithine => CO2 + putrescine  (system)
   Genes: KQC42792.1
   Note: Reaction included by getModelFromHomology

10. ornithine transaminase (r_0819), EC 2.6.1.13
   2-oxoglutarate + ornithine => L-glutamate + L-glutamic 5-semialdehyde  (system)
   Genes: KQC42505.1
   Note: Reaction included by getModelFromHomology

11. 1-pyrroline-5-carboxylate dehydrogenase (r_0012), EC 1.2.1.88
   1-pyrroline-5-carboxylate + 2 H2O + NAD <=> H+ + L-glutamate + NADH  (system)
   Genes: KQC43536.1
   Note: Reaction included by getModelFromHomology

12. aspartate transaminase (r_0216), EC 2.6.1.1
   2-oxoglutarate + L-aspartate <=> L-glutamate + oxaloacetate  (system)
   Genes: KQC42154.1 or KQC42727.1
   Note: Reaction included by getModelFromHomology

13. aspartate transaminase (r_0217), EC 2.6.1.1
   L-glutamate + oxaloacetate => 2-oxoglutarate + L-aspartate  (system)
   Genes: KQC42154.1 or KQC42727.1
   Note: Reaction included by getModelFromHomology

14. L-erythro-4-hydroxyglutamate:2-oxoglutarate aminotransferase (r_0681), EC 2.6.1.1
   2-oxoglutarate + erythro-4-hydroxy-L-glutamic acid => 4-hydroxy-2-oxoglutarate + L-glutamate  (system)
   Genes: KQC42154.1 or KQC42727.1
   Note: Reaction included by getModelFromHomology

15. glutamate 5-kinase (r_0468), EC 2.7.2.11
   ATP + L-glutamate => ADP + L-gamma-glutamyl phosphate  (system)
   Genes: KQC43540.1 or KQC44694.1
   Note: Reaction included by getModelFromHomology

16. glutamate-5-semialdehyde dehydrogenase (r_0473), EC 1.2.1.41
   H+ + L-gamma-glutamyl phosphate + NADPH => L-glutamic 5-semialdehyde + NADP(+) + phosphate  (system)
   Genes: KQC40854.1
   Note: Reaction included by getModelFromHomology

17. aldehyde dehydrogenase (acetaldehyde, NADP) (r_0173), EC 1.2.1.4, 1.2.1.5
   acetaldehyde + H2O + NADP(+) => acetate + 2 H+ + NADPH  (system)
   Genes: KQC40567.1 or KQC40810.1 or KQC41919.1 or KQC41920.1 or KQC44387.1
   Note: Reaction included by getModelFromHomology

18. aldehyde dehydrogenase (indole-3-acetaldehyde, NADP) (r_0177), EC 1.2.1.4, 1.2.1.5
   H2O + indol-3-ylacetaldehyde + NADP(+) => 2 H+ + indole-3-acetate + NADPH  (system)
   Genes: KQC40567.1 or KQC40810.1 or KQC41919.1 or KQC41920.1 or KQC44387.1
   Note: Reaction included by getModelFromHomology

19. tyrosine transaminase (r_1065), EC 2.6.1.1
   3-(4-hydroxyphenyl)pyruvate + L-glutamate => 2-oxoglutarate + L-tyrosine  (system)
   Genes: KQC42154.1 or KQC42727.1
   Note: Reaction included by getModelFromHomology

20. cytosine deaminase (r_0318), EC 3.5.4.1
   cytosine + H+ + H2O => ammonium + uracil  (system)
   Genes: KQC40672.1
   Note: Reaction included by getModelFromHomology

21. L-1-pyrroline-3-hydroxy-5-carboxylate dehydrogenase (r_0672), EC 1.2.1.88
   1-pyrroline-3-hydroxy-5-carboxylic acid + 2 H2O + NAD <=> erythro-4-hydroxy-L-glutamic acid + H+ + NADH  (system)
   Genes: KQC43536.1
   Note: Reaction included by getModelFromHomology

22. L-4-hydroxyglutamate semialdehyde dehydrogenase (r_0673), EC 1.2.1.88
   H2O + L-4-hydroxyglutamic semialdehyde + NAD <=> erythro-4-hydroxy-L-glutamic acid + 2 H+ + NADH  (system)
   Genes: KQC43536.1
   Note: Reaction included by getModelFromHomology

23. L-hydroxyproline reductase (NADP) (r_0687), EC 1.5.1.2
   1-pyrroline-3-hydroxy-5-carboxylic acid + 2 H+ + NADPH => L-proline + NADP(+)  (system)
   Genes: KQC44335.1
   Note: Reaction included by getModelFromHomology

24. proline oxidase (NAD) (r_0940), EC 1.5.5.2
   FAD + L-proline => 1-pyrroline-5-carboxylate + FADH2  (system)
   Genes: KQC42261.1
   Note: Reaction included by getModelFromHomology

25. pyrroline-5-carboxylate reductase (r_0957), EC 1.5.1.2
   1-pyrroline-5-carboxylate + 2 H+ + NADPH => L-proline + NADP(+)  (system)
   Genes: KQC44335.1
   Note: Reaction included by getModelFromHomology

26. poylamine oxidase (r_0936), EC 1.5.3.17
   H2O + N(1)-acetylspermine + oxygen => 3-aminopropanal + hydrogen peroxide + N(1)-acetylspermidine  (system)
   Genes: KQC41785.1
   Note: Reaction included by getModelFromHomology

27. polyamine oxidase (r_0929), EC 1.5.3.17
   H2O + N(1)-acetylspermidine + oxygen => 3-aminopropanal + hydrogen peroxide + N-acetylputrescine  (system)
   Genes: KQC41785.1
   Note: Reaction included by getModelFromHomology

Genes: KQC43536.1, KQC41184.1, KQC40567.1, KQC40810.1, KQC41919.1, KQC41920.1, KQC44387.1, KQC40521.1, KQC45837.1, KQC42154.1, KQC42727.1, KQC40672.1, KQC43540.1, KQC44694.1, KQC40854.1, KQC44335.1, KQC42792.1, KQC42505.1, KQC41785.1, KQC42261.1, KQC40678.1, KQC42265.1